8-amino-7-oxononanoate biosynthesis IV in an organism or community that the file does not name
Subsystem of BV (cumbof/muODE), a genome-scale metabolic model of an organism or community that the file does not name. It holds 59 reactions and 11 genes.

reaction | equation | compartment | EC | gene rule | PMID
6-Carboxyhexanoyl-CoA:L-alanine C-carboxyhexanoyltransferase (decarboxylating) | H+ + L-Alanine + Pimeloyl-CoA => CO2 + CoA + 8-Amino-7-oxononanoate | cytosol | 2.3.1.47 | CP000139_1_2809 or CP000139_1_3199 or CP000139_1_992 or CP000139_1_999 | -
Dodecanoyl-[acyl-carrier protein]:malonyl-CoA C-acyltransferase(decarboxylating, oxoacyl- and enoyl-reducing) | H+ + NADH + (2E)-Dodecenoyl-[acp] => NAD + Dodecanoyl-ACP | cytosol | 2.3.1.85, 2.3.1.86 | CP000139_1_1513 or CP000139_1_2746 or CP000139_1_2818 or CP000139_1_9 | -
(3R)-3-Hydroxybutanoyl-[acyl-carrier-protein] hydro-lyase | (R)-3-Hydroxybutanoyl-[acyl-carrier protein] => H2O + But-2-enoyl-[acyl-carrier protein] | cytosol | 4.2.1.59 | CP000139_1_102 | -
Butyryl-[acyl-carrier protein]:malonyl-CoA C-acyltransferase(decarboxylating, oxoacyl- and enoyl-reducing) | H+ + NADH + But-2-enoyl-[acyl-carrier protein] => NAD + Butyryl-ACP | cytosol | 2.3.1.85, 2.3.1.86 | CP000139_1_1513 or CP000139_1_2746 or CP000139_1_2818 or CP000139_1_9 | -
3-hydroxyacyl-[acyl-carrier-protein] dehydratase (n-C4:0) | (R)-3-Hydroxyacyl-[acyl-carrier protein] <=> H2O + But-2-enoyl-[acyl-carrier protein] | cytosol | 4.2.1.59 | CP000139_1_102 | -
(3R)-3-Hydroxybutanoyl-[acyl-carrier-protein] hydro-lyase | D-3-Hydroxyhexanoyl-[acp] <=> H2O + (2E)-Hexenoyl-[acp] | cytosol | 2.3.1.85, 2.3.1.86 | CP000139_1_102 or CP000139_1_1513 or CP000139_1_2746 or CP000139_1_397 or CP000139_1_9 | -
Hexanoyl-[acyl-carrier protein]:malonyl-CoA C-acyltransferase(decarboxylating, oxoacyl- and enoyl-reducing) | H+ + NADH + (2E)-Hexenoyl-[acp] => NAD + Hexanoyl-ACP | cytosol | 2.3.1.85, 2.3.1.86 | CP000139_1_1513 or CP000139_1_2746 or CP000139_1_2818 or CP000139_1_9 | -
(3R)-3-Hydroxypalmitoyl-[acyl-carrier-protein] hydro-lyase | R-3-hydroxypalmitoyl-acyl-carrierprotein- <=> H2O + (2E)-Hexadecenoyl-[acp] | cytosol | 2.3.1.85, 2.3.1.86 | CP000139_1_102 or CP000139_1_1513 or CP000139_1_2746 or CP000139_1_397 or CP000139_1_9 | -
Hexadecanoyl-[acyl-carrier protein]:malonyl-CoA C-acyltransferase(decarboxylating, oxoacyl- and enoyl-reducing) | H+ + NADH + (2E)-Hexadecenoyl-[acp] => NAD + hexadecanoyl-acp | cytosol | 2.3.1.85, 2.3.1.86 | CP000139_1_1513 or CP000139_1_2746 or CP000139_1_2818 or CP000139_1_9 | -
trans hexadecenoyl-[acp] reductase | H+ + NADH + (2E)-Hexadecenoyl-[acp] => NAD + Palmitoyl-ACP | cytosol | 1.3.1.9 | CP000139_1_2818 | -
(3R)-3-Hydroxybutanoyl-[acyl-carrier-protein] hydro-lyase | (R)-3-Hydroxyoctanoyl-[acyl-carrier protein] => H2O + (2E)-Octenoyl-[acp] | cytosol | 2.3.1.85, 2.3.1.86 | CP000139_1_102 or CP000139_1_1513 or CP000139_1_2746 or CP000139_1_397 or CP000139_1_9 | -
Octanoyl-[acyl-carrier protein]:malonyl-CoA C-acyltransferase(decarboxylating, oxoacyl- and enoyl-reducing) | H+ + NADH + (2E)-Octenoyl-[acp] => NAD + Octanoyl-ACP | cytosol | 2.3.1.85, 2.3.1.86 | CP000139_1_1513 or CP000139_1_2746 or CP000139_1_2818 or CP000139_1_9 | -
(3R)-3-Hydroxypalmitoyl-[acyl-carrier-protein] hydro-lyase | HMA <=> H2O + (2E)-Tetradecenoyl-[acp] | cytosol | 2.3.1.85, 2.3.1.86 | CP000139_1_102 or CP000139_1_1513 or CP000139_1_2746 or CP000139_1_397 or CP000139_1_9 | -
Tetradecanoyl-[acyl-carrier protein]:malonyl-CoA C-acyltransferase(decarboxylating, oxoacyl- and enoyl-reducing) | H+ + NADH + (2E)-Tetradecenoyl-[acp] => NAD + Myristoyl-ACP | cytosol | 2.3.1.85, 2.3.1.86 | CP000139_1_1513 or CP000139_1_2746 or CP000139_1_2818 or CP000139_1_9 | -
(3R)-3-Hydroxypalmitoyl-[acyl-carrier-protein]:NADP+ oxidoreductase | NADP + R-3-hydroxypalmitoyl-acyl-carrierprotein- <=> H+ + NADPH + 3-oxohexadecanoyl-acp | cytosol | 2.3.1.85, 2.3.1.86 | CP000139_1_1022 or CP000139_1_1513 or CP000139_1_2746 or CP000139_1_397 or CP000139_1_9 | -
(3R)-3-Hydroxyhexanoyl-[acyl-carrier-protein]:NADP+ oxidoreductase | NADP + D-3-Hydroxyhexanoyl-[acp] <=> H+ + NADPH + 3-Oxohexanoyl-[acp] | cytosol | 2.3.1.85, 2.3.1.86 | CP000139_1_1022 or CP000139_1_1513 or CP000139_1_2746 or CP000139_1_397 or CP000139_1_9 | -
(3R)-3-Hydroxydecanoyl-[acyl-carrier-protein]:NADP+ oxidoreductase | H+ + NADPH + 3-oxodecanoyl-acp => NADP + (R)-3-Hydroxydecanoyl-[acyl-carrier protein] | cytosol | 2.3.1.85, 2.3.1.86 | CP000139_1_1022 or CP000139_1_1513 or CP000139_1_2746 or CP000139_1_397 or CP000139_1_9 | -
(3R)-3-Hydroxybutanoyl-[acyl-carrier-protein] hydro-lyase | (R)-3-Hydroxydecanoyl-[acyl-carrier protein] <=> H2O + (2E)-Decenoyl-[acp] | cytosol | 2.3.1.85, 2.3.1.86 | CP000139_1_102 or CP000139_1_1513 or CP000139_1_2746 or CP000139_1_397 or CP000139_1_9 | -
Decanoyl-[acyl-carrier protein]:malonyl-CoA C-acyltransferase(decarboxylating, oxoacyl- and enoyl-reducing) | H+ + NADH + (2E)-Decenoyl-[acp] => NAD + Decanoyl-ACP | cytosol | 2.3.1.85, 2.3.1.86 | CP000139_1_1513 or CP000139_1_2746 or CP000139_1_2818 or CP000139_1_9 | -
(3R)-3-Hydroxybutanoyl-[acyl-carrier protein]:NADP+ oxidoreductase | NADP + (R)-3-Hydroxybutanoyl-[acyl-carrier protein] <=> H+ + NADPH + Acetoacetyl-ACP | cytosol | 2.3.1.85, 2.3.1.86 | CP000139_1_1022 or CP000139_1_1513 or CP000139_1_2746 or CP000139_1_397 or CP000139_1_9 | -
(3R)-3-Hydroxydodecanoyl-[acyl-carrier-protein]:NADP+ oxidoreductase | NADP + D-3-Hydroxydodecanoyl-[acp] <=> H+ + NADPH + 3-oxododecanoyl-acp | cytosol | 2.3.1.85, 2.3.1.86 | CP000139_1_1022 or CP000139_1_1513 or CP000139_1_2746 or CP000139_1_397 or CP000139_1_9 | -
(3R)-3-Hydroxyoctanoyl-[acyl-carrier-protein]:NADP+ oxidoreductase | NADP + (R)-3-Hydroxyoctanoyl-[acyl-carrier protein] <=> H+ + NADPH + 3-oxooctanoyl-acp | cytosol | 2.3.1.85, 2.3.1.86 | CP000139_1_1022 or CP000139_1_1513 or CP000139_1_2746 or CP000139_1_397 or CP000139_1_9 | -
(3R)-3-Hydroxytetradecanoyl-[acyl-carrier-protein]:NADP+ oxidoreductase | NADP + HMA <=> H+ + NADPH + 3-oxotetradecanoyl-acp | cytosol | 2.3.1.85, 2.3.1.86 | CP000139_1_1022 or CP000139_1_1513 or CP000139_1_2746 or CP000139_1_397 or CP000139_1_9 | -
4-methyl-3-oxo-hexanoyl-ACP:NADP+ oxidoreductase | H+ + NADPH + 4-methyl-3-oxo-hexanoyl-ACP <=> NADP + 4-methyl-3-hydroxy-hexanoyl-ACP | cytosol | 1.1.1.100 | CP000139_1_1022 or CP000139_1_397 | -
6-methyl-3-oxo-octanoyl-ACP:NADP+ oxidoreductase | H+ + NADPH + 6-methyl-3-oxo-octanoyl-ACP <=> NADP + 6-methyl-3-hydroxy-octanoyl-ACP | cytosol | 1.1.1.100 | CP000139_1_1022 or CP000139_1_397 | -
8-methyl-3-oxo-decanoyl-ACP:NADP+ oxidoreductase | H+ + NADPH + 8-methyl-3-oxo-decanoyl-ACP <=> NADP + 8-methyl-3-hydroxy-decanoyl-ACP | cytosol | 1.1.1.100 | CP000139_1_1022 or CP000139_1_397 | -
10-methyl-3-oxo-dodecanoyl-ACP:NADP+ oxidoreductase | H+ + NADPH + 10-methyl-3-oxo-dodecanoyl-ACP <=> NADP + 10-methyl-3-hydroxy-dodecanoyl-ACP | cytosol | 1.1.1.100 | CP000139_1_1022 or CP000139_1_397 | -
12-methyl-3-oxo-tetra-decanoyl-ACP:NADP+ oxidoreductase | H+ + NADPH + 12-methyl-3-oxo-tetra-decanoyl-ACP <=> NADP + 12-methyl-3-hydroxy-tetra-decanoyl-ACP | cytosol | 1.1.1.100 | CP000139_1_1022 or CP000139_1_397 | -
14-methyl-3-oxo-hexa-decanoyl-ACP:NADP+ oxidoreductase | H+ + NADPH + 14-methyl-3-oxo-hexa-decanoyl-ACP <=> NADP + 14-methyl-3-hydroxy-hexa-decanoyl-ACP | cytosol | 1.1.1.100 | CP000139_1_1022 or CP000139_1_397 | -
5-methyl-3-oxo-hexanoyl-ACP:NADP+ oxidoreductase | H+ + NADPH + 5-methyl-3-oxo-hexanoyl-ACP <=> NADP + 5-methyl-3-hydroxy-hexanoyl-ACP | cytosol | 1.1.1.100 | CP000139_1_1022 or CP000139_1_397 | -
7-methyl-3-oxo-octanoyl-ACP:NADP+ oxidoreductase | H+ + NADPH + 7-methyl-3-oxo-octanoyl-ACP <=> NADP + 7-methyl-3-hydroxy-octanoyl-ACP | cytosol | 1.1.1.100 | CP000139_1_1022 or CP000139_1_397 | -
9-methyl-3-oxo-decanoyl-ACP:NADP+ oxidoreductase | H+ + NADPH + 9-methyl-3-oxo-decanoyl-ACP <=> NADP + 9-methyl-3-hydroxy-decanoyl-ACP | cytosol | 1.1.1.100 | CP000139_1_1022 or CP000139_1_397 | -
11-methyl-3-oxo-dodecanoyl-ACP:NADP+ oxidoreductase | H+ + NADPH + 11-methyl-3-oxo-dodecanoyl-ACP <=> NADP + 11-methyl-3-hydroxy-dodecanoyl-ACP | cytosol | 1.1.1.100 | CP000139_1_1022 or CP000139_1_397 | -
13-methyl-3-oxo-tetra-decanoyl-ACP:NADP+ oxidoreductase | H+ + NADPH + 13-methyl-3-oxo-tetra-decanoyl-ACP <=> NADP + 13-methyl-3-hydroxy-tetra-decanoyl-ACP | cytosol | 1.1.1.100 | CP000139_1_1022 or CP000139_1_397 | -
15-methyl-3-oxo-hexa-decanoyl-ACP:NADP+ oxidoreductase | H+ + NADPH + 15-methyl-3-oxo-hexa-decanoyl-ACP <=> NADP + 15-methyl-3-hydroxy-hexa-decanoyl-ACP | cytosol | 1.1.1.100 | CP000139_1_1022 or CP000139_1_397 | -
4-methyl-3-oxo-pentanoyl-ACP:NADP+ oxidoreductase | H+ + NADPH + 4-methyl-3-oxo-pentanoyl-ACP <=> NADP + 4-methyl-3-hydroxy-pentanoyl-ACP | cytosol | 1.1.1.100 | CP000139_1_1022 or CP000139_1_397 | -
6-methyl-3-oxo-heptanoyl-ACP:NADP+ oxidoreductase | H+ + NADPH + 6-methyl-3-oxo-heptanoyl-ACP <=> NADP + 6-methyl-3-hydroxy-heptanoyl-ACP | cytosol | 1.1.1.100 | CP000139_1_1022 or CP000139_1_397 | -
8-methyl-3-oxo-nonanoyl-ACP:NADP+ oxidoreductase | H+ + NADPH + 8-methyl-3-oxo-nonanoyl-ACP <=> NADP + 8-methyl-3-hydroxy-nonanoyl-ACP | cytosol | 1.1.1.100 | CP000139_1_1022 or CP000139_1_397 | -
10-methyl-3-oxo-undecanoyl-ACP:NADP+ oxidoreductase | H+ + NADPH + 10-methyl-3-oxo-undecanoyl-ACP <=> NADP + 10-methyl-3-hydroxy-undecanoyl-ACP | cytosol | 1.1.1.100 | CP000139_1_1022 or CP000139_1_397 | -
12-methyl-3-oxo-tridecanoyl-ACP:NADP+ oxidoreductase | H+ + NADPH + 12-methyl-3-oxo-tridecanoyl-ACP <=> NADP + 12-methyl-3-hydroxy-tridecanoyl-ACP | cytosol | 1.1.1.100 | CP000139_1_1022 or CP000139_1_397 | -
14-methyl-3-oxo-pentadecanoyl-ACP:NADP+ oxidoreductase | H+ + NADPH + 14-methyl-3-oxo-pentadecanoyl-ACP <=> NADP + 14-methyl-3-hydroxy-pentadecanoyl-ACP | cytosol | 1.1.1.100 | CP000139_1_1022 or CP000139_1_397 | -
3-Hydroxyoctodecanoyl-ACP:NADP+ oxidoreductase | H+ + NADPH + 3-Oxooctodecanoyl-ACP <=> NADP + 3-Hydroxyoctodecanoyl-ACP | cytosol | 1.1.1.100 | CP000139_1_1022 or CP000139_1_397 | -
acyl-[acyl-carrier-protein]:NAD+ oxidoreductase | H+ + NADH + trans-2,3-Dehydroacyl-[acyl-carrier protein] => NAD + Acyl-[acyl-carrier protein] | cytosol | 1.3.1.9 | CP000139_1_2818 | -
(3R)-3-Hydroxypalmitoyl-[acyl-carrier protein] hydro-lyase | R-3-hydroxypalmitoyl-acyl-carrierprotein- <=> H2O + 2-Hexadecenoyl-[acyl-carrier protein] | cytosol | 4.2.1.59 | CP000139_1_102 | -
rxn07579 | H+ + NADH + (2E)-Octadecenoyl-[acp] => NAD + Stearoyl-[acyl-carrier protein] | cytosol | 1.3.1.9 | CP000139_1_2818 | -
3-oxoacyl-[acyl-carrier-protein] reductase (n-C12:1) | H+ + NADPH + 3-oxo-cis-dodec-5-enoyl-[acyl-carrier protein] <=> NADP + (R)-3-hydroxy-cis-dodec-5-enoyl-[acyl-carrier protein] | cytosol | 1.1.1.100 | CP000139_1_1022 or CP000139_1_397 | -
3-hydroxyacyl-[acyl-carrier-protein] dehydratase (n-C12:1) | (R)-3-hydroxy-cis-dodec-5-enoyl-[acyl-carrier protein] => H2O + trans-3-cis-5-dodecenoyl-[acyl-carrier protein] | cytosol | 4.2.1.59 | CP000139_1_102 | -
enoyl-[acyl-carrier-protein] reductase (NADH) (n-C12:1) | H+ + NADH + trans-3-cis-5-dodecenoyl-[acyl-carrier protein] <=> NAD + cis-dodec-5-enoyl-[acyl-carrier protein] | cytosol | 1.3.1.9 | CP000139_1_2818 | -
3-oxoacyl-[acyl-carrier-protein] reductase (n-C14:1) | H+ + NADPH + 3-oxo-cis-myristol-7-eoyl-[acyl-carrier protein] <=> NADP + (R)-3-hydroxy-cis-myristol-7-eoyl-[acyl-carrier protein] | cytosol | 1.1.1.100 | CP000139_1_1022 or CP000139_1_397 | -
3-hydroxyacyl-[acyl-carrier-protein] dehydratase (n-C14:1) | (R)-3-hydroxy-cis-myristol-7-eoyl-[acyl-carrier protein] => H2O + trans-3-cis-7-myristoleoyl-[acyl-carrier protein] | cytosol | 4.2.1.59 | CP000139_1_102 | -
enoyl-[acyl-carrier-protein] reductase (NADH) (n-C14:1) | H+ + NADH + trans-3-cis-7-myristoleoyl-[acyl-carrier protein] <=> NAD + Tetradecenoyl-ACP | cytosol | 1.3.1.9 | CP000139_1_2818 | -
3-oxoacyl-[acyl-carrier-protein] reductase (n-C16:1) | H+ + NADPH + 3-oxo-cis-palm-9-eoyl-[acyl-carrier protein] <=> NADP + (R)-3-hydroxy-cis-palm-9-eoyl-[acyl-carrier protein] | cytosol | 1.1.1.100 | CP000139_1_1022 or CP000139_1_397 | -
3-hydroxyacyl-[acyl-carrier-protein] dehydratase (n-C16:1) | (R)-3-hydroxy-cis-palm-9-eoyl-[acyl-carrier protein] => H2O + trans-3-cis-9-palmitoleoyl-[acyl-carrier protein] | cytosol | 4.2.1.59 | CP000139_1_102 | -
enoyl-[acyl-carrier-protein] reductase (NADH) (n-C16:1) | H+ + NADH + trans-3-cis-9-palmitoleoyl-[acyl-carrier protein] <=> NAD + Hexadecenoyl-ACP | cytosol | 1.3.1.9 | CP000139_1_2818 | -
3-oxoacyl-[acyl-carrier-protein] reductase (n-C18:0) | H+ + NADPH + 3-Oxooctadecanoyl-[acyl-carrier protein] <=> NADP + R-3-Hydroxyoctadecanoyl-acyl-carrierprotein- | cytosol | 1.1.1.100 | CP000139_1_1022 or CP000139_1_397 | -
3-hydroxyacyl-[acyl-carrier-protein] dehydratase (n-C18:0) | R-3-Hydroxyoctadecanoyl-acyl-carrierprotein- => H2O + trans-octadec-2-enoyl-[acyl-carrier protein] | cytosol | 4.2.1.59 | CP000139_1_102 | -
3-oxoacyl-[acyl-carrier-protein] reductase (n-C18:1) | H+ + NADPH + 3-oxo-cis-vacc-11-enoyl-[acyl-carrier protein] <=> NADP + (R)-3-hydroxy-cis-vacc-11-enoyl-[acyl-carrier protein] | cytosol | 1.1.1.100 | CP000139_1_1022 or CP000139_1_397 | -
3-hydroxyacyl-[acyl-carrier-protein] dehydratase (n-C18:1) | (R)-3-hydroxy-cis-vacc-11-enoyl-[acyl-carrier protein] => H2O + trans-3-cis-11-vacceoyl-[acyl-carrier protein] | cytosol | 4.2.1.59 | CP000139_1_102 | -
enoyl-[acyl-carrier-protein] reductase (NADH) (n-C18:1) | H+ + NADH + trans-3-cis-11-vacceoyl-[acyl-carrier protein] <=> NAD + Octadecenoyl-ACP | cytosol | 1.3.1.9 | CP000139_1_2818 | -